Path2Models BMID000000142328: Linoleic acid metabolism
Organism: Neisseria meningitidis serogroup B (strain alpha710)
1 reaction and 1 gene.
The model assigns no subsystems; reactions are grouped by the KEGG pathway of their KEGG reaction, so a group may be only a fragment of its pathway. Arrows are two-way because the pipeline did not curate directions.

1. Phosphatidylcholine 2-acylhydrolase, EC 3.1.1.4
   linoleate + 1-acylglycerophosphocholine <-> a 1,2-diacyl-sn-glycero-3-phosphocholine + H2O  (intracellular)
   Genes: NMBB_391
   KEGG R07064